GCF_964252575.1 (pascalaldo/bigg_models_data): Methionine Metabolism
Organism: an organism or community that the file does not name
19 reactions and 24 genes.
The model file names no subsystems; reactions are grouped by the subsystem or pathway that their identifiers have in BiGG, VMH, KEGG or MetaCyc, so a group may be only a fragment of its pathway.

1. Homoserine O trans acetylase, EC 2.3.1.31
   Acetyl-CoA + L-Homoserine -> O Acetyl L homoserine + CoA  (cytosol)
   Genes: CLOINNGCF_964252575_12605 or CLOINNGCF_964252575_13025

2. O acetylhomoserine  thiol  lyase, EC 2.5.1.49
   O Acetyl L homoserine + Methanethiol -> Acetate + H+ + L-Methionine  (cytosol)
   Genes: CLOINNGCF_964252575_12610 and CLOINNGCF_964252575_20045

3. Methionine adenosyltransferase, EC 2.5.1.6
   ATP + H2O + L-Methionine -> S-Adenosyl-L-methionine + Phosphate + Diphosphate  (cytosol)
   Genes: CLOINNGCF_964252575_02010 or CLOINNGCF_964252575_03670 or CLOINNGCF_964252575_15865

4. Homocysteine S-methyltransferase, EC 2.1.1.10
   S-Adenosyl-L-methionine + L-Homocysteine -> S-Adenosyl-L-homocysteine + H+ + L-Methionine  (cytosol)
   Genes: CLOINNGCF_964252575_17185 or CLOINNGCF_964252575_19580

5. S-adenosylhomocysteine nucleosidase, EC 3.2.2.9
   S-Adenosyl-L-homocysteine + H2O -> Adenine + S-Ribosyl-L-homocysteine  (cytosol)
   Genes: CLOINNGCF_964252575_00705 or CLOINNGCF_964252575_02905

6. S-ribosylhomocysteine cleavage enzyme, EC 4.4.1.21
   S-Ribosyl-L-homocysteine -> 4,5-dihydroxy-2,3-pentanedione + L-Homocysteine  (cytosol)
   Genes: CLOINNGCF_964252575_09440

7. 4,5-dihydroxy-2,3-pentanedione cyclization (spontaneous)
   4,5-dihydroxy-2,3-pentanedione -> (2R,4S)-2-methyl-2,4-dihydroxydihydrofuran-3-one  (cytosol)
   Genes: none (spontaneous)

8. (2R,4S)-2-methyl-2,3,3,4-tetrahydroxytetrahydrofuran synthesis (spontaneous)
   H2O + (2R,4S)-2-methyl-2,4-dihydroxydihydrofuran-3-one -> (2R,4S)-2-methyl-2,3,3,4-tetrahydroxytetrahydrofuran  (cytosol)
   Genes: none (spontaneous)

9. Adenosylhomocysteinase, EC 3.3.1.1
   S-Adenosyl-L-homocysteine + H2O <-> Adenosine + L-Homocysteine  (cytosol)
   Genes: CLOINNGCF_964252575_02905

10. Methionine synthase, EC 2.1.1.13
   5-Methyltetrahydrofolate + L-Homocysteine -> H+ + L-Methionine + 5,6,7,8-Tetrahydrofolate  (cytosol)
   Genes: CLOINNGCF_964252575_03135 or CLOINNGCF_964252575_17180 or CLOINNGCF_964252575_17185

11. Methionine oxidation (spontaneous)
   Hydrogen peroxide + L-Methionine -> H2O + L-Methionine Sulfoxide  (cytosol)
   Genes: none (spontaneous)

12. L-methionine-S-oxide reductase, EC 1.8.4.13, 1.8.4.14
   L-Methionine Sulfoxide + Reduced thioredoxin -> H2O + L-Methionine + Oxidized thioredoxin  (cytosol)
   Genes: CLOINNGCF_964252575_03380 or CLOINNGCF_964252575_09930 or CLOINNGCF_964252575_14930 or CLOINNGCF_964252575_15220 or (CLOINNGCF_964252575_03380 and CLOINNGCF_964252575_09930) or (CLOINNGCF_964252575_03380 and CLOINNGCF_964252575_11060) or (CLOINNGCF_964252575_03380 and CLOINNGCF_964252575_14930) or (CLOINNGCF_964252575_09930 and CLOINNGCF_964252575_15220) or (CLOINNGCF_964252575_11060 and CLOINNGCF_964252575_15220)

13. Methionine oxidation 2 (spontaneous)
   Hydrogen peroxide + L-Methionine -> H2O + L-methionine-R-sulfoxide  (cytosol)
   Genes: none (spontaneous)

14. L-methionine-R-sulfoxide reductase, EC 1.8.4.14
   L-methionine-R-sulfoxide + Reduced thioredoxin -> H2O + L-Methionine + Oxidized thioredoxin  (cytosol)
   Genes: CLOINNGCF_964252575_03380 or CLOINNGCF_964252575_09930 or CLOINNGCF_964252575_14930 or CLOINNGCF_964252575_15220 or (CLOINNGCF_964252575_03380 and CLOINNGCF_964252575_09930) or (CLOINNGCF_964252575_03380 and CLOINNGCF_964252575_11060) or (CLOINNGCF_964252575_09930 and CLOINNGCF_964252575_15220) or (CLOINNGCF_964252575_11060 and CLOINNGCF_964252575_15220)

15. O-succinylhomoserine lyase (H2S), EC 2.5.1.-, 2.5.1.48
   Hydrogen sulfide + O-Succinyl-L-homoserine <-> H+ + L-Homocysteine + Succinate  (cytosol)
   Genes: CLOINNGCF_964252575_13025

16. O acetylhomoserine  thiol  lyase, EC 2.5.1.49
   O Acetyl L homoserine + Hydrogen sulfide -> Acetate + H+ + L-Homocysteine  (cytosol)
   Genes: CLOINNGCF_964252575_12610 or CLOINNGCF_964252575_13025

17. Homoserine O-succinyltransferase, EC 2.3.1.46
   L-Homoserine + Succinyl-CoA -> CoA + O-Succinyl-L-homoserine  (cytosol)
   Genes: CLOINNGCF_964252575_12605

18. O-succinylhomoserine lyase (L-cysteine), EC 2.5.1.48
   L-Cysteine + O-Succinyl-L-homoserine -> L-Cystathionine + H+ + Succinate  (cytosol)
   Genes: CLOINNGCF_964252575_12610 or CLOINNGCF_964252575_13025

19. Cystathionine b-lyase, EC 4.4.1.8
   L-Cystathionine + H2O -> L-Homocysteine + Ammonium + Pyruvate  (cytosol)
   Genes: CLOINNGCF_964252575_00240 or CLOINNGCF_964252575_03340 or CLOINNGCF_964252575_03620 or CLOINNGCF_964252575_18100 or CLOINNGCF_964252575_19525

Genes: CLOINNGCF_964252575_00705, CLOINNGCF_964252575_02905, CLOINNGCF_964252575_12610, CLOINNGCF_964252575_20045, CLOINNGCF_964252575_13025, CLOINNGCF_964252575_00240, CLOINNGCF_964252575_03340, CLOINNGCF_964252575_03620, CLOINNGCF_964252575_18100, CLOINNGCF_964252575_19525, CLOINNGCF_964252575_17185, CLOINNGCF_964252575_19580, CLOINNGCF_964252575_12605, CLOINNGCF_964252575_02010, CLOINNGCF_964252575_03670, CLOINNGCF_964252575_15865, CLOINNGCF_964252575_03135, CLOINNGCF_964252575_17180, CLOINNGCF_964252575_03380, CLOINNGCF_964252575_09930, CLOINNGCF_964252575_14930, CLOINNGCF_964252575_15220, CLOINNGCF_964252575_11060, CLOINNGCF_964252575_09440